One subsystem of iCBI665 (TrinhLab/ctherm-gem), a genome-scale metabolic model of an organism or community that the file does not name: 5 reactions and 4 genes.
The model file names no subsystems; reactions are grouped by the subsystem or pathway that their identifiers have in BiGG, VMH, KEGG or MetaCyc, so a group may be only a fragment of its pathway.

1. 2 3 Dihydroxy 3 methylbutanoate NADP plus oxidoreductase isomerizing, EC 1.1.1.86
   2 3 Dihydroxy isovalerate + NADP ⇌ 2-Oxo-3-hydroxyisovalerate + H plus + NADPH  (cytosol_0)
   Genes: CLO1313_RS00540_CDS_1

2. 2 Acetolactate methylmutase, EC 1.1.1.86, 5.4.99.3
   ALCTT ⇌ 2-Oxo-3-hydroxyisovalerate  (cytosol_0)
   Genes: CLO1313_RS00540_CDS_1

3. 2 3 Dihydroxy 3 methylpentanoate NADP plus oxidoreductase isomerizing, EC 1.1.1.86
   2 3 Dihydroxy 3 methylvalerate + NADP ⇌ (R)-3-Hydroxy-3-methyl-2-oxopentanoate + H plus + NADPH  (cytosol_0)
   Genes: CLO1313_RS00540_CDS_1

4. S 2 Aceto 2 hydroxybutanoate NADP plus oxidoreductase isomerizing, EC 1.1.1.86, 5.4.99.3
   2 Aceto 2 hydroxybutanoate ⇌ (R)-3-Hydroxy-3-methyl-2-oxopentanoate  (cytosol_0)
   Genes: CLO1313_RS00540_CDS_1

5. S 2 Aceto 2 hydroxybutanoate pyruvate lyase carboxylating, EC 2.2.1.6
   2 Oxobutyrate + 2-Hydroxyethyl-ThPP → 2 Aceto 2 hydroxybutanoate + TPP  (cytosol_0)
   Genes: CLO1313_RS00530_CDS_1 or CLO1313_RS00535_CDS_1 or CLO1313_RS01575_CDS_1

Genes: CLO1313_RS00540_CDS_1, CLO1313_RS00530_CDS_1, CLO1313_RS00535_CDS_1, CLO1313_RS01575_CDS_1

Subsystem: Valine, leucine and isoleucine biosynthesis